One subsystem of KBase model GCF_000269945.1, a genome-scale metabolic model of Lactococcus garvieae Lg2: 3 reactions and 2 genes.
The model file names no subsystems; reactions are grouped by the subsystem or pathway that their identifiers have in BiGG, VMH, KEGG or MetaCyc, so a group may be only a fragment of its pathway.

reaction | equation | compartment | EC | gene rule | PMID
(R)-Glycerate:NAD+ oxidoreductase | NAD + Glycerate <-> NADH + H+ + Tartronate semialdehyde | cytosol | 1.1.1.60 | LCGL_RS19675 | -
(R)-Glycerate:NADP+ oxidoreductase | NADP + Glycerate <-> NADPH + H+ + Tartronate semialdehyde | cytosol | 1.1.1.60 | LCGL_RS19675 | -
4-hydroxy-2-oxoglutarate glyoxylate-lyase (pyruvate-forming) | 4-Hydroxy-2-oxoglutarate <-> Pyruvate + Glyoxalate | cytosol | 4.1.3.16, 4.1.3.42 | LCGL_RS13140 | -

Subsystem: Glyoxylate and dicarboxylate metabolism